Model Exported from COBRA Toolbox (emilpaulitz/PCM): Glycine, serine and threonine metabolism
Organism: Arabidopsis thaliana
20 reactions and 41 genes.

1. ATP:L-aspartate 4-phosphotransferase, EC 2.7.2.4
   Adenosine 5-triphosphate + Aspartate => Adenosine 5-diphosphate + Aspartyl-4-phosphate  (chloroplast)
   Genes: KIW84_012427 or KIW84_033136 or KIW84_052947 or KIW84_071920 or lcl_JAMSHJ010000001.1_prot_KAI5443774.1_3452 or lcl_JAMSHJ010000001.1_prot_KAI5443775.1_3451 or lcl_JAMSHJ010000001.1_prot_KAI5443776.1_3450 or lcl_JAMSHJ010000003.1_prot_KAI5428010.1_4400 or lcl_JAMSHJ010000007.1_prot_KAI5385104.1_2701

2. L-Aspartate-4-semialdehyde:NADP+ oxidoreductase (phosphorylating), EC 1.2.1.11
   NADP+ + Orthophosphate + Aspartate 4-semialdehyde <=> NADPH + H+, proton + Aspartyl-4-phosphate  (chloroplast)
   Genes: KIW84_070154

3. 3-Phospho-D-glycerate:NAD+ 2-oxidoreductase, EC 1.1.1.95
   NAD+ + 3-Phosphoglycerate <=> NADH + H+, proton + 3-Phosphohydroxypyruvate  (chloroplast)
   Genes: KIW84_065891 or lcl_JAMSHJ010000006.1_prot_KAI5401209.1_8562

4. L-Homoserine:NAD+ oxidoreductase, EC 1.1.1.3
   NAD+ + Homoserine <=> NADH + H+, proton + Aspartate 4-semialdehyde  (chloroplast)
   Genes: lcl_JAMSHJ010000007.1_prot_KAI5385104.1_2701

5. L-homoserine:NADP+ oxidoreductase, EC 1.1.1.3
   NADP+ + Homoserine <=> NADPH + H+, proton + Aspartate 4-semialdehyde  (chloroplast)
   Genes: lcl_JAMSHJ010000007.1_prot_KAI5385104.1_2701

6. p-cumic alcohol:NAD+ oxidoreductase, EC 1.2.1.8
   H2O, water + NAD+ + Betaine aldehyde <=> NADH + 2 H+, proton + Betaine  (chloroplast)
   Genes: ALDH10A8
   Note: Imported from aragem model, gpr from Uniprot

7. choline,reduced-ferredoxin:oxygen oxidoreductase, EC 1.14.15.7
   O2, oxygen + 2 H+, proton + 2 Reduced ferredoxin + Choline => 2 H2O, water + 2 Oxidized ferredoxin + Betaine aldehyde  (chloroplast)
   Genes: AT4G29890
   Note: Imported from aragem model, gpr from Uniprot

8. O-phospho-L-serine phosphohydrolase, EC 3.1.3.3
   H2O, water + O-Phosphoserine => Orthophosphate + Serine  (chloroplast)
   Genes: KIW84_055677

9. L-serine hydro-lyase [adding 1-C-(indol-3-yl)glycerol 3-phosphate; L-tryptophan and glyceraldehyde-3-phosphate-forming], EC 4.2.1.20
   Serine + Indoleglycerol phosphate => H2O, water + L-Tryptophan + 2 H+, proton + Glyceraldehyde 3-phosphate  (chloroplast)
   Genes: (TSA1 and (lcl_JAMSHJ010000005.1_prot_KAI5409407.1_7200 or lcl_JAMSHJ010000005.1_prot_KAI5409460.1_7254 or lcl_JAMSHJ010000005.1_prot_KAI5409461.1_7253)) or (TSA1 and (lcl_JAMSHJ010000005.1_prot_KAI5409407.1_7200 or lcl_JAMSHJ010000005.1_prot_KAI5409460.1_7254 or lcl_JAMSHJ010000005.1_prot_KAI5409461.1_7253))

10. O-phospho-L-homoserine phosphate-lyase (adding water;L-threonine-forming), EC 4.2.3.1
   H2O, water + O-Phosphohomoserine => Orthophosphate + L-Threonine  (chloroplast)
   Genes: KIW84_058014 or lcl_JAMSHJ010000004.1_prot_KAI5415236.1_912 or lcl_JAMSHJ010000005.1_prot_KAI5413683.1_11476

11. L-threonine acetaldehyde-lyase (glycine-forming), EC 4.1.2.48, 4.1.2.5
   L-Threonine <=> Glycine + Acetaldehyde  (chloroplast)
   Genes: Potri.013G046400 or Potri.019G018500
   Note: Evidence and GPR from Uniprot or BRENDA

12. p-cumic alcohol:NADP+ oxidoreductase, EC 1.2.1.8
   H2O, water + NADP+ + Betaine aldehyde => NADPH + 2 H+, proton + Betaine  (chloroplast)
   Genes: ALDH10A8
   Note: Imported from aragem model, gpr from Uniprot

13. L-serine:pyruvate aminotransferase, EC 2.6.1.51
   Pyruvate + Serine + H+, proton <=> L-Alanine + Hydroxypyruvate  (chloroplast)
   Genes: Potri.001G253300 or Potri.009G047700
   Note: Evidence and GPR from Uniprot or BRENDA

14. D-glycerate:NAD+ 2-oxidoreductase, EC 1.1.1.26, 1.1.1.29, 1.1.1.81
   NADH + Hydroxypyruvate => NAD+ + Glycerate  (chloroplast)
   Note: Imported from aragem model, gpr from Uniprot

15. D-glycerate:NADP+ 2-oxidoreductase, EC 1.1.1.79, 1.1.1.81
   NADPH + Hydroxypyruvate => NADP+ + Glycerate  (chloroplast)
   Genes: GLYR2
   Note: Imported from aragem model, gpr from Uniprot

16. L-serine hydro-lyase (adding homocysteine; L-cystathionine-forming), EC 4.2.1.22
   Serine + Homocysteine <=> H2O, water + Cystathionine  (chloroplast)
   Genes: GRMZM2G569855_T02.CDS or GRMZM2G155323_T02.CDS or GRMZM2G082185_T01.CDS or GRMZM2G569855_T01.CDS or GRMZM2G155323_T01.CDS
   Note: Evidence and GPR from Uniprot or BRENDA

17. 3-Phosphoserine:2-oxoglutarate aminotransferase, EC 2.6.1.52
   alpha-Ketoglutarate, 2-Oxoglutarate + O-Phosphoserine <=> Glutamate + 3-Phosphohydroxypyruvate  (chloroplast)
   Genes: KIW84_024378 or KIW84_043149 or lcl_JAMSHJ010000002.1_prot_KAI5438617.1_6112 or lcl_JAMSHJ010000004.1_prot_KAI5418808.1_4485

18. D-phosphoglycerate 2,3-phosphomutase, EC 5.4.2.11, 5.4.2.12
   2-Phosphoglycerate <=> 3-Phosphoglycerate  (chloroplast)
   Genes: lcl_JAMSHJ010000005.1_prot_KAI5407947.1_5741 or lcl_JAMSHJ010000005.1_prot_KAI5407948.1_5740 or lcl_JAMSHJ010000007.1_prot_KAI5384409.1_2005

19. H-Ser kinase, EC 2.7.1.39
   Adenosine 5-triphosphate + Homoserine => Adenosine 5-diphosphate + H+, proton + O-Phosphohomoserine  (chloroplast)
   Genes: KIW84_020015 or KIW84_020019

20. choline dehydrogenase, EC 1.1.1.1
   NAD+ + Choline => NADH + H+, proton + Betaine aldehyde  (chloroplast)
   Note: Imported from aragem model, gpr from Uniprot

Genes: KIW84_012427, KIW84_033136, KIW84_052947, KIW84_071920, lcl_JAMSHJ010000001.1_prot_KAI5443774.1_3452, lcl_JAMSHJ010000001.1_prot_KAI5443775.1_3451, lcl_JAMSHJ010000001.1_prot_KAI5443776.1_3450, lcl_JAMSHJ010000003.1_prot_KAI5428010.1_4400, lcl_JAMSHJ010000007.1_prot_KAI5385104.1_2701, KIW84_055677, KIW84_058014, lcl_JAMSHJ010000004.1_prot_KAI5415236.1_912, lcl_JAMSHJ010000005.1_prot_KAI5413683.1_11476, KIW84_065891, lcl_JAMSHJ010000006.1_prot_KAI5401209.1_8562, lcl_JAMSHJ010000005.1_prot_KAI5407947.1_5741, lcl_JAMSHJ010000005.1_prot_KAI5407948.1_5740, lcl_JAMSHJ010000007.1_prot_KAI5384409.1_2005, KIW84_070154, TSA1, lcl_JAMSHJ010000005.1_prot_KAI5409407.1_7200, lcl_JAMSHJ010000005.1_prot_KAI5409460.1_7254, lcl_JAMSHJ010000005.1_prot_KAI5409461.1_7253, KIW84_024378, KIW84_043149, lcl_JAMSHJ010000002.1_prot_KAI5438617.1_6112, lcl_JAMSHJ010000004.1_prot_KAI5418808.1_4485, KIW84_020015, KIW84_020019, ALDH10A8, GLYR2, AT4G29890, GRMZM2G569855_T02.CDS, GRMZM2G155323_T02.CDS, GRMZM2G082185_T01.CDS, GRMZM2G569855_T01.CDS, GRMZM2G155323_T01.CDS, Potri.001G253300, Potri.009G047700, Potri.013G046400, Potri.019G018500